Pyrimidine synthesis in Bacillus cereus K 5975c
Subsystem of AGORA2 Bacillus cereus K 5975c, a genome-scale metabolic model of Bacillus cereus K 5975c, version 2.01. It holds 21 reactions and 22 genes.

1. Carbamoyl-Phosphate Synthase (Glutamine-Hydrolysing) (CBPS), EC 6.3.5.5
   2 ATP + L-glutamine + Water + Bicarbonate → 2 ADP + Carbamoyl phosphate + L-glutamate + 2 proton + hydrogenphosphate  (cytosol)
   Genes: 1053217.3.1659_4.peg or 1053217.3.1660_1.peg

2. aspartate carbamoyltransferase (ASPCT), EC 2.1.3.2
   L-aspartate + Carbamoyl phosphate → N-Carbamoyl-L-aspartate + proton + hydrogenphosphate  (cytosol)
   Genes: 1053217.3.1657_5.peg

3. Dihydroorotase (DHORTS), EC 3.5.2.3
   (S)-dihydroorotate + Water ⇌ N-Carbamoyl-L-aspartate + proton  (cytosol)
   Genes: 1053217.3.1658_6.peg

4. CTP Synthase (Glutamine) (CTPS2), EC 6.3.4.2
   ATP + L-glutamine + Water + UTP → ADP + CTP + L-glutamate + 2 proton + hydrogenphosphate  (cytosol)
   Genes: 1053217.3.227_19.peg

5. Orotidine-5-phosphate pyrophosphate phosphoribosyltransferase (OROTPT), EC 2.4.2.10
   Orotate + 5-Phospho-alpha-D-ribose 1-diphosphate → Orotidine 5-phosphate + Diphosphate  (cytosol)
   Genes: 1053217.3.1664_13.peg

6. Orotidine-5-Phosphate Decarboxylase (OMPDC), EC 4.1.1.23
   proton + Orotidine 5-phosphate → Carbon dioxide + UMP  (cytosol)
   Genes: 1053217.3.1663_14.peg

7. Uridine Kinase (ATP:Uridine) (URIK1), EC 2.7.1.213, 2.7.1.48
   ATP + Uridine → ADP + proton + UMP  (cytosol)
   Genes: IGY_RS05820 or (WP_016077519.1 or IGY_RS12725 or WP_000106089.1 or IGY_RS12110 or IGY_RS12980 or WP_000537080.1)

8. cytidine kinase (dCTP:Cytidine) (URIK10), EC 2.7.1.48
   Cytidine + dCTP → CMP + dCDP + proton  (cytosol)
   Genes: IGY_RS05820

9. cytidine kinase (dUTP:Cytidine) (URIK11), EC 2.7.1.48
   Cytidine + dUTP → CMP + dUDP + proton  (cytosol)
   Genes: IGY_RS05820

10. cytidine kinase (dATP:Cytidine) (URIK12), EC 2.7.1.48
   Cytidine + dATP → CMP + dADP + proton  (cytosol)
   Genes: IGY_RS05820

11. cytidine kinase (dGTP:Cytidine) (URIK13), EC 2.7.1.48
   Cytidine + dGTP → CMP + dGDP + proton  (cytosol)
   Genes: IGY_RS05820

12. cytidine kinase (dTTP:Cytidine) (URIK14), EC 2.7.1.48
   Cytidine + dTTP → CMP + dTDP + proton  (cytosol)
   Genes: IGY_RS05820

13. uridine kinase (GTP:Uridine) (URIK2), EC 2.7.1.48
   GTP + Uridine → GDP + proton + UMP  (cytosol)
   Genes: IGY_RS05820 or (IGY_RS12980 or WP_000537080.1 or IGY_RS12725 or WP_016077519.1 or WP_000106089.1 or IGY_RS12110)

14. uridine kinase (ITP:Uridine) (URIK3), EC 2.7.1.48
   ITP(3-) + Uridine → proton + IDP(3-) + UMP  (cytosol)
   Genes: IGY_RS05820 or (WP_000537080.1 or IGY_RS12980 or IGY_RS12110 or WP_000106089.1 or IGY_RS12725 or WP_016077519.1)

15. uridine kinase (UTP:Uridine) (URIK4), EC 2.7.1.48
   Uridine + UTP → proton + UDP + UMP  (cytosol)
   Genes: IGY_RS05820

16. uridine kinase (dCTP:Uridine) (URIK5), EC 2.7.1.48
   dCTP + Uridine → dCDP + proton + UMP  (cytosol)
   Genes: IGY_RS05820

17. uridine kinase (dUTP:Uridine) (URIK6), EC 2.7.1.48
   dUTP + Uridine → dUDP + proton + UMP  (cytosol)
   Genes: IGY_RS05820

18. uridine kinase (dATP:Uridine) (URIK7), EC 2.7.1.48
   dATP + Uridine → dADP + proton + UMP  (cytosol)
   Genes: IGY_RS05820

19. uridine kinase (dGTP:Uridine) (URIK8), EC 2.7.1.48
   dGTP + Uridine → dGDP + proton + UMP  (cytosol)
   Genes: IGY_RS05820

20. uridine kinase (dTTP:Uridine) (URIK9), EC 2.7.1.48
   dTTP + Uridine → dTDP + proton + UMP  (cytosol)
   Genes: IGY_RS05820

21. yUMP synthetase (YUMPS), EC 4.2.1.70
   alpha-D-Ribose 5-phosphate + uracil ⇌ Water + Pseudouridine 5-phosphate  (cytosol)
   Genes: (IGY_RS08655 and (IGY_RS30075 or IGY_RS05045 or IGY_RS25210)) or (IGY_RS04250 and unknown genes and (IGY_RS20270 or WP_000440553.1) and unknown gene and IGY_RS08235)

Genes: 1053217.3.1657_5.peg, 1053217.3.1659_4.peg, 1053217.3.1660_1.peg, 1053217.3.227_19.peg, 1053217.3.1658_6.peg, 1053217.3.1663_14.peg, 1053217.3.1664_13.peg, IGY_RS05820, WP_016077519.1, IGY_RS12725, WP_000106089.1, IGY_RS12110, IGY_RS12980, WP_000537080.1, IGY_RS08655, IGY_RS30075, IGY_RS05045, IGY_RS25210, IGY_RS04250, IGY_RS20270, WP_000440553.1, IGY_RS08235